2-Oxocarboxylic acid metabolism - Emydura macquarii macquarii (eastern short-necked turtle)
KEGG pathway emq01210
Organism: Emydura macquarii macquarii (eastern short-necked turtle) (Eukaryotes > Animals > Reptiles > Testudines)
Derived from the reference map by orthology, which does not show that the pathway is active here.
Only part of this genome's gene assignments is listed here.
Class: Pathway map

[Citrate cycle, first carbon oxidation, oxaloacetate => 2-oxoglutarate (module M00010, complete in this genome)]
Step 1: Oxaloacetate + Acetyl-CoA => Citrate. Reaction R00351.
Step 2: Citrate => Isocitrate. Citrate <=> cis-Aconitate + H2O (R01325, EC 4.2.1.3). Catalysed by aconitate hydratase: ACO1 (137156406), ACO2 (137160764). Then: Isocitrate <=> cis-Aconitate + H2O (R01900, EC 4.2.1.3). Catalysed by aconitate hydratase: ACO1, ACO2. Alternatively: Citrate <=> Isocitrate (R01324, EC 4.2.1.3). Catalysed by aconitate hydratase: ACO1, ACO2.
Step 3: Isocitrate => 2-Oxoglutarate. Isocitrate + NADP+ <=> Oxalosuccinate + NADPH + H+ (R01899, EC 1.1.1.42). Catalysed by isocitrate dehydrogenase: IDH1 (137153425), IDH2 (137157983). Then: Oxalosuccinate <=> 2-Oxoglutarate + CO2 (R00268, EC 1.1.1.42). Catalysed by isocitrate dehydrogenase: IDH1, IDH2. Alternatively: Isocitrate + NADP+ <=> 2-Oxoglutarate + CO2 + NADPH + H+ (R00267, EC 1.1.1.42). Catalysed by isocitrate dehydrogenase: IDH1, IDH2. Alternatively: Isocitrate + NAD+ <=> 2-Oxoglutarate + CO2 + NADH + H+ (R00709, EC 1.1.1.41). Catalysed by isocitrate dehydrogenase (NAD+): IDH3B (137143613), IDH3A (137144474), IDH3G (137155926).

[Further reactions]
  L-Glutamate => N-Acetyl-L-glutamate. Acetyl-CoA + L-Glutamate <=> CoA + N-Acetyl-L-glutamate (R00259, EC 2.3.1.1). Catalysed by N-acetylglutamate synthase: NAGS (137148362).
  N-Acetylornithine => L-Ornithine. N-Acetylornithine + H2O <=> Acetate + L-Ornithine (R00669, EC 3.5.1.14). Catalysed by aminoacylase: ACY1 (137161738).
  Links 2-Oxoglutarate + L-Phenylalanine and L-Glutamate + Phenylpyruvate. L-Phenylalanine + 2-Oxoglutarate <=> Phenylpyruvate + L-Glutamate (R00694, EC 2.6.1.1). Catalysed by aspartate aminotransferase, mitochondrial: GOT2 (137152327).
  Links 2-Oxoglutarate + L-Tyrosine and L-Glutamate + 3-(4-Hydroxyphenyl)pyruvate. L-Tyrosine + 2-Oxoglutarate <=> 3-(4-Hydroxyphenyl)pyruvate + L-Glutamate (R00734, EC 2.6.1.1). Catalysed by aspartate aminotransferase, mitochondrial: GOT2.
  2-Oxoglutarate => Succinyl-CoA. 2-Oxoglutarate + CoA + NAD+ <=> Succinyl-CoA + CO2 + NADH + H+ (R08549, EC 1.2.1.105). Catalysed by 2-oxoglutarate dehydrogenase E1 component: OGDH (137147916), OGDHL (137155992); dihydrolipoyl dehydrogenase: DLD (137163935); 2-oxoglutarate dehydrogenase E2 component (dihydrolipoamide succinyltransferase): DLST (137143431).
  2-Oxoadipate => Glutaryl-CoA. 2-Oxoadipate + CoA + NAD+ <=> Glutaryl-CoA + CO2 + NADH + H+ (R01933, EC 1.2.1.-). Catalysed by dihydrolipoyl dehydrogenase: DLD; 2-oxoglutarate dehydrogenase E2 component (dihydrolipoamide succinyltransferase): DLST; 2-oxoadipate dehydrogenase E1 component: DHTKD1 (137144512).
  2-Oxoadipate <=> L-2-Aminoadipate. L-2-Aminoadipate + 2-Oxoglutarate <=> 2-Oxoadipate + L-Glutamate (R01939, EC 2.6.1.39). Catalysed by kynurenine/2-aminoadipate aminotransferase: 137155456, AADAT (137155457).
  Pyruvate => Acetyl-CoA. Pyruvate + CoA + NAD+ <=> Acetyl-CoA + CO2 + NADH + H+ (R00209, EC 1.2.1.104). Catalysed by pyruvate dehydrogenase E1 component subunit beta: PDHB (137148442); dihydrolipoyl dehydrogenase: DLD; pyruvate dehydrogenase E2 component (dihydrolipoyllysine-residue acetyltransferase): DLAT (137164550).
  3-Methyl-2-oxobutanoic acid => 2-Methylpropanoyl-CoA. 3-Methyl-2-oxobutanoic acid + CoA + NAD+ <=> 2-Methylpropanoyl-CoA + CO2 + NADH + H+ (R01210, EC 1.2.1.25). Catalysed by 2-oxoisovalerate dehydrogenase E1 component subunit alpha: BCKDHA (137158782); dihydrolipoyl dehydrogenase: DLD; 2-oxoisovalerate dehydrogenase E2 component (dihydrolipoyl transacylase): DBT (137146833).
  2-Oxobutanoate <=> (S)-2-Aminobutanoate. L-Alanine + 2-Oxobutanoate <=> Pyruvate + (S)-2-Aminobutanoate (R10992, EC 2.6.1.44). Catalysed by alanine-glyoxylate transaminase / (R)-3-amino-2-methylpropionate-pyruvate transaminase: AGXT2 (137151195).
  (S)-3-Methyl-2-oxopentanoic acid => (S)-2-Methylbutanoyl-CoA. (S)-3-Methyl-2-oxopentanoic acid + CoA + NAD+ <=> (S)-2-Methylbutanoyl-CoA + CO2 + NADH + H+ (R03171, EC 1.2.1.25). Catalysed by 2-oxoisovalerate dehydrogenase E1 component subunit alpha: BCKDHA; dihydrolipoyl dehydrogenase: DLD; 2-oxoisovalerate dehydrogenase E2 component (dihydrolipoyl transacylase): DBT.
  Oxaloacetate <=> L-Aspartate. L-Aspartate + 2-Oxoglutarate <=> Oxaloacetate + L-Glutamate (R00355, EC 2.6.1.1). Catalysed by aspartate aminotransferase, mitochondrial: GOT2.
  4-Methyl-2-oxopentanoate => 3-Methylbutanoyl-CoA. 4-Methyl-2-oxopentanoate + CoA + NAD+ <=> 3-Methylbutanoyl-CoA + CO2 + NADH + H+ (R01651, EC 1.2.1.25). Catalysed by 2-oxoisovalerate dehydrogenase E1 component subunit alpha: BCKDHA; dihydrolipoyl dehydrogenase: DLD; 2-oxoisovalerate dehydrogenase E2 component (dihydrolipoyl transacylase): DBT.
  L-Alanine <=> Pyruvate. L-Alanine + Glyoxylate <=> Pyruvate + Glycine (R00369, EC 2.6.1.44). Catalysed by alanine-glyoxylate transaminase / (R)-3-amino-2-methylpropionate-pyruvate transaminase: AGXT2; alanine-glyoxylate transaminase / serine-glyoxylate transaminase / serine-pyruvate transaminase: AGXT (137147165).

[Modules complete in this genome]
  Citrate cycle, first carbon oxidation, oxaloacetate => 2-oxoglutarate (M00010)
